A KEGG organism pathway
Organism: Ruminococcus torques (Prokaryotes > Bacteria > Clostridia > Mediterraneibacter)
Genes are placed on KEGG's reference pathway by orthology. The organism may not use every step.

Reactions:
- Acetaldehyde => Acetyl-CoA. Acetaldehyde + CoA + NAD+ <=> Acetyl-CoA + NADH + H+ (R00228, EC 1.2.1.10). Catalysed by acetaldehyde dehydrogenase / alcohol dehydrogenase: RTO_09610.
- 2-Carboxy-2,5-dihydro-5-oxofuran-2-acetate => 2-Oxo-2,3-dihydrofuran-5-acetate. 2-Carboxy-2,5-dihydro-5-oxofuran-2-acetate <=> 2-Oxo-2,3-dihydrofuran-5-acetate + CO2 (R03470, EC 4.1.1.44). Catalysed by 4-carboxymuconolactone decarboxylase: RTO_28030.
- 6-Hydroxyhexanoic acid => Adipate semialdehyde. 6-Hydroxyhexanoic acid + NADP+ <=> Adipate semialdehyde + NADPH + H+ (R05231, EC 1.1.1.2). Catalysed by alcohol dehydrogenase (NADP+): RTO_08790.
- 1-Hydroxymethylnaphthalene => 1-Naphthaldehyde. 1-Hydroxymethylnaphthalene + NAD+ <=> 1-Naphthaldehyde + NADH + H+ (R06917, EC 1.1.1.1). Catalysed by acetaldehyde dehydrogenase / alcohol dehydrogenase: RTO_09610.
- (2-Naphthyl)methanol => 2-Naphthaldehyde. (2-Naphthyl)methanol + NAD+ <=> 2-Naphthaldehyde + NADH + H+ (R06927, EC 1.1.1.1). Catalysed by acetaldehyde dehydrogenase / alcohol dehydrogenase: RTO_09610.

The pathway described above: Degradation of aromatic compounds - Ruminococcus torques
KEGG pathway rto01220
Class: Pathway map

Microorganisms are known to be capable of degrading diverse chemical substances including man-made chemicals in the environment that are mostly aromatic compounds. This diagram illustrates combination patterns of reaction modules for biodegradation of aromatic compounds, consisting of three main types of ring dihydroxylation modules, followed by meta- or ortho-cleavage modules, together with an optional preprocessing module for converting methyl group to carboxyl group on the aromatic ring.
